One subsystem of Lactobacillus parabuchneri strain FAM23167 (Tjmoutinho/Lactobacillus), a genome-scale metabolic model of Lentilactobacillus parabuchneri: 3 reactions and 9 genes.
The model file names no subsystems; reactions are grouped by the subsystem or pathway that their identifiers have in BiGG, VMH, KEGG or MetaCyc, so a group may be only a fragment of its pathway.

1. (S)-3-Hydroxybutanoyl-CoA:NAD+ oxidoreductase, EC 1.1.1.211, 1.1.1.35
   NAD + (S)-3-Hydroxybutyryl-CoA <-> NADH + H+ + Acetoacetyl-CoA  (cytosol)
   Genes: (152331_._27_._peg_._1033 or 152331_._27_._peg_._1852 or 152331_._27_._peg_._920) or (152331_._27_._peg_._1033 or 152331_._27_._peg_._1852 or 152331_._27_._peg_._920)

2. Acetyl-CoA:acetyl-CoA C-acetyltransferase, EC 2.3.1.9
   2 Acetyl-CoA <-> CoA + Acetoacetyl-CoA  (cytosol)
   Genes: 152331_._27_._peg_._1157 or 152331_._27_._peg_._1157

3. primary_alcohol:NAD+ oxidoreductase, EC 1.1.1.1, 1.1.1.71
   NAD + 1-Alcohol <-> NADH + H+ + RCHO  (cytosol)
   Genes: 152331_._27_._peg_._1190 or 152331_._27_._peg_._1563 or 152331_._27_._peg_._1975 or 152331_._27_._peg_._2317 or 152331_._27_._peg_._97

Subsystem: Fatty Acid Degradation